A KEGG organism pathway
Organism: Flagellimonas sp. MMG031 (Prokaryotes > Bacteria > Bacteroidota > Flagellimonas)
Genes are placed on KEGG's reference pathway by orthology. The organism may not use every step.
Only part of this genome's gene assignments is listed here.

## Reaction sequence 1 (genes listed for only part of it)
Step 1: D-Ribulose 5-phosphate => D-Arabinose 5-phosphate. Reaction R01530.
Step 2: D-Arabinose 5-phosphate => 3-Deoxy-D-manno-octulosonate 8-phosphate. 3-Deoxy-D-manno-octulosonate 8-phosphate + Orthophosphate <=> Phosphoenolpyruvate + D-Arabinose 5-phosphate + H2O (R03254, EC 2.5.1.55). Catalysed by 2-dehydro-3-deoxyphosphooctonate aldolase (KDO 8-P synthase): kdsA (ABNE31_16215).
Step 3: 3-Deoxy-D-manno-octulosonate 8-phosphate => 3-Deoxy-D-manno-octulosonate. Reaction R03350.
Step 4: 3-Deoxy-D-manno-octulosonate => CMP-3-deoxy-D-manno-octulosonate. CTP + 3-Deoxy-D-manno-octulosonate <=> Diphosphate + CMP-3-deoxy-D-manno-octulosonate (R03351, EC 2.7.7.38). Catalysed by 3-deoxy-manno-octulosonate cytidylyltransferase (CMP-KDO synthetase): kdsB (ABNE31_08275).

## Reaction sequence 2 (genes listed for only part of it)
Step 1: D-Glucose 1-phosphate => dTDP-glucose. Reaction R02328.
Step 2: dTDP-glucose => dTDP-4-oxo-6-deoxy-D-glucose. Reaction R06513.
Step 3: dTDP-4-oxo-6-deoxy-D-glucose <=> dTDP-4-dehydro-beta-L-rhamnose (R06514, EC 5.1.3.13). Catalysed by dTDP-4-dehydrorhamnose 3,5-epimerase: rfbC (ABNE31_02875).
Step 4: dTDP-4-dehydro-beta-L-rhamnose => dTDP-L-rhamnose. dTDP-L-rhamnose + NADP+ <=> dTDP-4-dehydro-beta-L-rhamnose + NADPH + H+ (R02777, EC 1.1.1.133). Catalysed by dTDP-4-dehydrorhamnose reductase: rfbD (ABNE31_02870).

## Reaction sequence 3 (genes listed for only part of it)
Step 1: D-Fructose 6-phosphate <=> D-Mannose 6-phosphate. Reaction R00772.
Step 2: D-Mannose 6-phosphate <=> D-Mannose 1-phosphate (R01818, EC 5.4.2.8). Catalysed by phosphomannomutase: glmM (ABNE31_11755).
Step 3: D-Mannose 1-phosphate => GDP-mannose. GTP + D-Mannose 1-phosphate <=> Diphosphate + GDP-mannose (R00885, EC 2.7.7.13). Catalysed by mannose-1-phosphate guanylyltransferase: ABNE31_16980.

## Reaction sequence 4 (genes listed for only part of it)
Step 1: D-Fructose 6-phosphate => D-Glucosamine 6-phosphate. L-Glutamine + D-Fructose 6-phosphate <=> L-Glutamate + D-Glucosamine 6-phosphate (R00768, EC 2.6.1.16). Catalysed by glutamine---fructose-6-phosphate transaminase (isomerizing): glmS (ABNE31_01625).
Step 2: D-Glucosamine 6-phosphate => alpha-D-Glucosamine 1-phosphate. Reaction R02060.
Step 3: alpha-D-Glucosamine 1-phosphate => N-Acetyl-alpha-D-glucosamine 1-phosphate. Reaction R05332.
Step 4: N-Acetyl-alpha-D-glucosamine 1-phosphate => UDP-N-acetyl-alpha-D-glucosamine. Reaction R00416.
Step 5: UDP-N-acetyl-alpha-D-glucosamine => UDP-N-acetyl-3-(1-carboxyvinyl)-D-glucosamine. Phosphoenolpyruvate + UDP-N-acetyl-alpha-D-glucosamine <=> UDP-N-acetyl-3-(1-carboxyvinyl)-D-glucosamine + Orthophosphate (R00660, EC 2.5.1.7). Catalysed by UDP-N-acetylglucosamine 1-carboxyvinyltransferase: murA (ABNE31_10360).
Step 6: UDP-N-acetyl-3-(1-carboxyvinyl)-D-glucosamine => UDP-N-acetylmuramate. UDP-N-acetylmuramate + NAD+ <=> UDP-N-acetyl-3-(1-carboxyvinyl)-D-glucosamine + NADH + H+ (R03191, EC 1.3.1.98). Catalysed by UDP-N-acetylmuramate dehydrogenase: murB (ABNE31_06890). Alternatively: UDP-N-acetylmuramate + NADP+ <=> UDP-N-acetyl-3-(1-carboxyvinyl)-D-glucosamine + NADPH + H+ (R03192, EC 1.3.1.98). Catalysed by UDP-N-acetylmuramate dehydrogenase: murB.

## Further reactions
- GDP-mannose => GDP-4-dehydro-6-deoxy-D-mannose. GDP-mannose <=> GDP-4-dehydro-6-deoxy-D-mannose + H2O (R00888, EC 4.2.1.47). Catalysed by GDPmannose 4,6-dehydratase: gmd (ABNE31_09360).
- UDP-2-acetamido-2,6-dideoxy-beta-L-talose <=> UDP-N-acetyl-beta-L-fucosamine (R10676, EC 5.1.3.28). Catalysed by UDP-N-acetyl-L-fucosamine synthase: wecB (ABNE31_09430).
- dTDP-4-oxo-6-deoxy-D-glucose => dTDP-4-amino-4,6-dideoxy-D-galactose. dTDP-4-amino-4,6-dideoxy-D-galactose + 2-Oxoglutarate <=> dTDP-4-oxo-6-deoxy-D-glucose + L-Glutamate (R04438, EC 2.6.1.59). Catalysed by dTDP-4-amino-4,6-dideoxygalactose transaminase: rffA (ABNE31_02900).
- alpha-D-Glucose => alpha-D-Glucose 6-phosphate. ATP + alpha-D-Glucose <=> ADP + alpha-D-Glucose 6-phosphate (R01786, EC 2.7.1.2). Catalysed by glucokinase: ABNE31_05225.
- alpha-D-Glucose => alpha-D-Glucose 6-phosphate. Polyphosphate + alpha-D-Glucose <=> Polyphosphate + alpha-D-Glucose 6-phosphate (R02189, EC 2.7.1.63). Catalysed by polyphosphate glucokinase: ppgK (ABNE31_16170).
- UDP-glucuronate <=> UDP-D-galacturonate (R01385, EC 5.1.3.6). Catalysed by UDP-glucuronate 4-epimerase: ABNE31_09445.
- UDP-N-acetyl-alpha-D-glucosamine <=> UDP-N-acetyl-D-mannosamine (R00420, EC 5.1.3.14). Catalysed by UDP-N-acetylglucosamine 2-epimerase (non-hydrolysing): wecB (ABNE31_09400).
- UDP-glucose <=> UDP-alpha-D-galactose (R00291, EC 5.1.3.2). Catalysed by UDP-glucose 4-epimerase: galE (ABNE31_05280), galE (ABNE31_14250).
- alpha-D-Glucose 6-phosphate <=> D-Fructose 6-phosphate (R13199, EC 5.3.1.9). Catalysed by glucose-6-phosphate isomerase: pgi (ABNE31_01790).

This pathway is Biosynthesis of nucleotide sugars - Flagellimonas sp. MMG031.
KEGG pathway fld01250
Class: Pathway map

## Modules complete in this genome
- CMP-KDO biosynthesis, ribulose-5P => CMP-KDO (M00063)
- dTDP-L-Rha biosynthesis, Glc-1P => dTDP-L-Rha (M00793)
- UDP-GlcA/GalA biosynthesis, UDP-Glc => UDP-GlcA => UDP-GalA (M00999)
- UDP-ManNAcA biosynthesis, UDP-GlcNAc => UDP-ManNAcA (M01014)
- GDP-Man biosynthesis, Fru-6P => GDP-Man (M01000)
